One subsystem of 717960.3 (emmamglass/PATHGENN), a genome-scale metabolic model of Faecalitalea cylindroides T2-87: 59 reactions and 56 genes.
The model file names no subsystems; reactions are grouped by the subsystem or pathway that their identifiers have in BiGG, VMH, KEGG or MetaCyc, so a group may be only a fragment of its pathway.
Gene identifiers with a prefix, such as cad:Curi_c25190, appear to be sequence matches in KEGG and can belong to other species.

- APS + PPi -> Sulfate + ATP in the cytosol. Sulfate Adenylyltransferase (EC 2.7.7.4), encoded by cad:Curi_c25190 or ttm:Tthe_1587 or brk:CWS35_01960 or rer:RER_01260 or mxa:MXAN_2336 or pkd:F8A10_06160.
- ATP + APS <-> 3-phosphoadenylylsulfate + ADP + H+ in the cytosol. Adenylylsulfate Kinase (EC 2.7.1.25), encoded by cad:Curi_c25190 or brk:CWS35_01960 or rer:RER_01260 or pkd:F8A10_06160.
- 5'-Phosphoribosylformylglycinamidine + ATP <-> AIR + ADP + Phosphate + H+ in the cytosol. Phosphoribosylformylglycinamidine Cyclo-Ligase (EC 6.3.3.1), encoded by euc:EC1_08430 or clt:CM240_2724 or bpro:PMF13cell1_05378.
- Guanine + PRPP -> GMP + PPi + H+ in the cytosol. Diphosphate 5-Phospho-Alpha-D-Ribosyltransferase (EC 2.4.2.22, 2.4.2.7, 2.4.2.8), encoded by euc:EC1_19260 or euc:EC1_00620 or syf:Synpcc7942_2454 or euc:EC1_15760.
- H2O + GMP <-> Phosphate + Guanosine in the cytosol. 5'-AMP nucleotidase (EC 3.1.3.5), encoded by cpas:Clopa_3658 or bip:Bint_0845.
- GDP + trdrd <-> dGDP + H2O + trdox in the cytosol. 2'-Deoxyguanosine 5'-diphosphate:oxidized-thioredoxin (EC 1.17.4.1), encoded by ddl:Desdi_0256 or hdh:G5B40_05200 or pal:PA0056.
- Phosphoenolpyruvate + H+ + dGDP <-> Pyruvate + dGTP in the cytosol. dATP:pyruvate O2-phosphotransferase (EC 2.7.1.40), encoded by fro:AALO17_07530.
- GDP + Phosphoenolpyruvate + H+ <-> Pyruvate + GTP in the cytosol. GTP:pyruvate 2-O-phosphotransferase (EC 2.7.1.40), encoded by fro:AALO17_07530.
- Phosphoenolpyruvate + H+ + dADP <-> Pyruvate + dATP in the cytosol. dATP:pyruvate 2-O-phosphotransferase (EC 2.7.1.40), encoded by fro:AALO17_07530.
- H2O + dGTP -> dGMP + PPi + 2 H+ in the cytosol. 2'-Deoxyguanosine 5'-triphosphate diphosphohydrolase (EC 3.6.1.-, 3.6.1.19), encoded by fro:AALO17_09050 or pbq:C3V37_07720 or ntr:B0W44_04475.
- H2O + dGMP -> Phosphate + Deoxyguanosine in the cytosol. 2'-Deoxyguanosine 5'-monophosphate phosphohydrolase (EC 3.1.3.5), encoded by cpas:Clopa_3658 or bip:Bint_0845.
- H2O + dGTP <-> Triphosphate + Deoxyguanosine + H+ in the cytosol. dGTP triphosphohydrolase (EC 3.1.5.1), encoded by awo:Awo_c08830.
- ADP + trdrd <-> dADP + H2O + trdox in the cytosol. 2'-Deoxyadenosine 5'-diphosphate:oxidized-thioredoxin (EC 1.17.4.1), encoded by ddl:Desdi_0256 or hdh:G5B40_05200 or pal:PA0056.
- ATP + H+ + dAMP <-> ADP + dADP in the cytosol. Atp:Damp Phosphotransferase (EC 2.7.4.11, 2.7.4.3), encoded by euc:EC1_06910.
- ATP + GTP <-> Guanosine 5'-triphosphate,3'-diphosphate + AMP + 2 H+ in the cytosol. Gtp Diphosphokinase (EC 2.7.6.5), encoded by euc:EC1_15750.
- H2O + Guanosine 5'-triphosphate,3'-diphosphate -> Phosphate + H+ + Guanosine 3',5'-bis(diphosphate) in the cytosol. Guanosine-5'-Triphosphate,3'-Diphosphate Pyrophosphatase (EC 3.6.1.11, 3.6.1.40), encoded by tid:Thein_0147.
- Guanosine 3',5'-bis(diphosphate) + H2O -> PPi + GDP in the cytosol. Guanosine-3',5'-bis(diphosphate) 3'-pyrophosphohydrolase (EC 3.1.7.2), encoded by euc:EC1_15750 or dug:HH213_02990.
- ATP -> cAMP + PPi + H+ in the cytosol. Adenylate Cyclase, Nucleus (EC 4.6.1.1), encoded by aba:Acid345_2395 or lfs:HFV01_24045 or len:LEP3755_10520 or msd:MYSTI_03959 or ter:Tery_3412 or ccx:COCOR_04000.
- GTP -> cGMP + PPi + H+ in the cytosol. Guanylate Cyclase, Nucleus (EC 4.6.1.1, 4.6.1.2), encoded by aba:Acid345_2395 or lfs:HFV01_24045 or len:LEP3755_10520 or msd:MYSTI_03959 or ter:Tery_3412 or ccx:COCOR_04000.
- H2O + L-Glutamine + PRPP -> 5-Phosphoribosylamine + PPi + L-Glutamate + H+ in the cytosol. Glutamine Ribosylpyrophosphate 5-Phosphate Amidotransferase (EC 2.4.2.14), encoded by euc:EC1_12640 or euc:EC1_00470.
- ATP + Glycine + 5-Phosphoribosylamine -> ADP + Phosphate + H+ + GAR in the cytosol. Phosphoribosylglycinamide Synthetase (EC 6.3.4.13), encoded by euc:EC1_00660.
- 10-Formyltetrahydrofolate + GAR <-> H+ + Tetrahydrofolate + N-Formyl-GAR in the cytosol. Phosphoribosylglycinamide Formyltransferase (EC 2.1.2.2), encoded by euc:EC1_08420.
- 10-Formyltetrahydrofolate + AICAR <-> FAICAR + Tetrahydrofolate in the cytosol. 10-Formyltetrahydrofolate:5'-phosphoribosyl-5-amino-4- (EC 2.1.2.3), encoded by euc:EC1_08410.
- FAICAR -> H2O + IMP in the cytosol. IMP 1,2-hydrolase (decyclizing) (EC 2.1.2.3, 3.5.4.10), encoded by euc:EC1_08410.
- IMP + GTP + L-Aspartate -> Adenylosuccinate + Phosphate + GDP + 2 H+ in the cytosol. ADENYLOSUCCINATE-SYNTHASE-RXN (EC 6.3.4.4), encoded by fro:AALO17_09100.
- H2O + IMP <-> Phosphate + Inosine in the cytosol. 5'-AMP nucleotidase (EC 3.1.3.5, 3.1.3.99), encoded by cpas:Clopa_3658 or bip:Bint_0845.
- H2O + NAD + IMP <-> NADH + H+ + XMP in the cytosol. IMP dehydrogenase (EC 1.1.1.205), encoded by ruf:TH63_01540 or euc:EC1_14460.
- ATP + NH3 + XMP -> PPi + AMP + 3 H+ + GMP in the cytosol. Gmp Synthetase (EC 6.3.4.1, 6.3.5.2), encoded by euc:EC1_21030.
- H2O + ATP + L-Glutamine + XMP -> PPi + AMP + L-Glutamate + 3 H+ + GMP in the cytosol. GMP synthase (EC 6.3.5.2), encoded by euc:EC1_21030.
- H2O + XMP -> Phosphate + Xanthosine in the cytosol. Xanthosine 5'-Phosphate Phosphohydrolase (EC 3.1.3.5), encoded by cpas:Clopa_3658 or bip:Bint_0845.
- 5'-Phosphoribosyl-4-carboxy-5-aminoimidazole -> 5-phosphoribosyl-5-carboxyaminoimidazole + H+ in the cytosol. 5-carboxyamino-1-(5-phospho-D-ribosyl)imidazole carboxymutase (EC 5.4.99.18), encoded by euc:EC1_08450.
- ADPribose + H2O -> AMP + 2 H+ + ribose-5-phosphate in the cytosol. Adp-Ribose Pyrophosphatase (EC 3.6.1.-, 3.6.1.13, 3.6.1.21), encoded by mla:Mlab_0185.
- deoxyribose-1-phosphate + Guanine -> Deoxyguanosine + Phosphate in the cytosol. Deoxyguanosine:orthophosphate ribosyltransferase (EC 2.4.2.1, 2.4.2.4), encoded by euc:EC1_12380 or euc:EC1_08130 or olo:ADJ70_08330.
- H2O + ATP -> ADP + Phosphate + H+ in the cytosol. 3.6.4.9-RXN (EC 3.6.1.15, 3.6.1.3, 3.6.1.5), encoded by euc:EC1_03700 or saf:SULAZ_1426 or spc:Sputcn32_1408 or scd:Spica_2518 or cfm:BJL90_02685 or amij:EQM06_10555.
- 5-Amino-4-imidazolecarboxyamide + PRPP -> AICAR + PPi + H+ in the cytosol. 1-(5'-Phosphoribosyl)-5-Amino-4-Imidazolecarboxamide:Pyrophosphate Phosphoribosyltransferase (EC 2.4.2.7), encoded by syf:Synpcc7942_2454 or euc:EC1_15760.
- dITP + H2O -> dIMP + PPi + 2 H+ in the cytosol. 2'-Deoxyinosine-5'-triphosphate pyrophosphohydrolase (EC 3.6.1.-, 3.6.1.19), encoded by fro:AALO17_09050 or pbq:C3V37_07720 or ntr:B0W44_04475.
- XTP + H2O -> PPi + 2 H+ + XMP in the cytosol. XTP pyrophosphohydrolase (EC 3.6.1.-, 3.6.1.19, 3.6.1.66), encoded by fro:AALO17_09050 or pbq:C3V37_07720 or ntr:B0W44_04475.
- H2O + GTP -> PPi + 2 H+ + GMP in the cytosol. GTP diphosphohydrolase (diphosphate-forming) (EC 3.6.1.19, 3.6.1.8), encoded by fro:AALO17_09050 or pbq:C3V37_07720 or ntr:B0W44_04475.
- H2O + ITP -> PPi + 2 H+ + IMP in the cytosol. Inosine 5'-triphosphate pyrophosphohydrolase (EC 3.6.1.-, 3.6.1.19, 3.6.1.8), encoded by fro:AALO17_09050 or pbq:C3V37_07720 or ntr:B0W44_04475.
- 2',3'-Cyclic GMP + H2O <-> Gp + H+ in the cytosol. 2',3'-Cyclic GMP 3'-nucleotidohydrolase (EC 3.1.4.16), encoded by cpas:Clopa_3658.
- H2O + Gp -> Phosphate + Guanosine in the cytosol. 3'-nucleotidase (GMP) (EC 3.1.3.6), encoded by cpas:Clopa_3658.
- 2',3'-Cyclic AMP + H2O <-> 3'-AMP + H+ in the cytosol. 2',3'-Cyclic AMP 3'-nucleotidohydrolase (EC 3.1.4.16), encoded by cpas:Clopa_3658.
- H2O + 3'-AMP -> Phosphate + Adenosine in the cytosol. 3'-Adenosine monophosphate phosphohydrolase (EC 3.1.3.6), encoded by cpas:Clopa_3658.
- Adenosine + Phosphate <-> Adenine + Ribose 1-phosphate in the cytosol. Purine Nucleoside Phosphorylase (EC 2.4.2.1), encoded by euc:EC1_12380 or euc:EC1_08130 or olo:ADJ70_08330.
- H2O + H+ + Adenine <-> HYXN + NH3 in the cytosol. Adenine aminohydrolase (EC 3.5.4.2), encoded by euc:EC1_18370.
- HYXN + Ribose 1-phosphate -> Inosine + Phosphate in the cytosol. Inosine:Phosphate Alpha-D-Ribosyltransferase (EC 2.4.2.1, 2.4.2.15), encoded by euc:EC1_12380 or euc:EC1_08130 or olo:ADJ70_08330.
- HYXN + deoxyribose-1-phosphate -> Deoxyinosine + Phosphate in the cytosol. Deoxyinosine:orthophosphate ribosyltransferase (EC 2.4.2.1, 2.4.2.4), encoded by euc:EC1_12380 or euc:EC1_08130 or olo:ADJ70_08330.
- PRPP + HYXN -> PPi + H+ + IMP in the cytosol. Hypoxanthine Phosphoribosyltransferase (EC 2.4.2.8), encoded by euc:EC1_00620.
- H2O + NAD + HYXN <-> NADH + H+ + XAN in the cytosol. Hypoxanthine:Nad+ Oxidoreductase (EC 1.17.1.4), encoded by rob:CK5_30690.
- PRPP + XAN -> XMP + PPi + H+ in the cytosol. Xmp:Pyrophosphate Phosphoribosyltransferase (EC 2.4.2.22, 2.4.2.8), encoded by euc:EC1_19260 or euc:EC1_00620.
- XAN + Ribose 1-phosphate -> Xanthosine + Phosphate in the cytosol. Xanthosine:Orthophosphate Ribosyltransferase (EC 2.4.2.-, 2.4.2.1), encoded by euc:EC1_12380 or euc:EC1_08130 or olo:ADJ70_08330.
- H2O + NAD + XAN <-> Urate + NADH + H+ in the cytosol. Xanthine Dehydrogenase (EC 1.1.1.204, 1.17.1.4), encoded by rob:CK5_30690.
- Adenine + deoxyribose-1-phosphate -> Deoxyadenosine + Phosphate in the cytosol. Deoxyadenosine:orthophosphate ribosyltransferase (EC 2.4.2.1), encoded by euc:EC1_12380 or euc:EC1_08130 or olo:ADJ70_08330.
- PRPP + Adenine -> PPi + AMP + H+ in the cytosol. ADENPRIBOSYLTRAN-RXN (EC 2.4.2.7, 2.4.2.8), encoded by euc:EC1_00620 or syf:Synpcc7942_2454 or euc:EC1_15760.
- Guanine + Ribose 1-phosphate -> Guanosine + Phosphate in the cytosol. Purine Nucleoside Phosphorylase (EC 2.4.2.1, 2.4.2.15), encoded by euc:EC1_12380 or euc:EC1_08130 or olo:ADJ70_08330.
- H2O + AMP -> Phosphate + Adenosine in the cytosol. 5'-Nucleotidase (EC 3.1.3.5), encoded by cpas:Clopa_3658 or bip:Bint_0845.
- dAMP + H2O -> Phosphate + Deoxyadenosine in the cytosol. 2'-Deoxyadenosine 5'-monophosphate phosphohydrolase (EC 3.1.3.5), encoded by cpas:Clopa_3658 or bip:Bint_0845.
- ATP + L-Aspartate + 5'-Phosphoribosyl-4-carboxy-5-aminoimidazole -> SAICAR + ADP + Phosphate + 2 H+ in the cytosol. Phosphoribosylaminoimidazole-Succinocarboxamide Synthetase (EC 6.3.2.6), encoded by euc:EC1_12790.
- ATP + AMP + H+ <-> 2 ADP in the cytosol. Adenylokinase (EC 2.7.4.3), encoded by euc:EC1_06910.

Genes: cad:Curi_c25190, ttm:Tthe_1587, brk:CWS35_01960, rer:RER_01260, mxa:MXAN_2336, pkd:F8A10_06160, euc:EC1_08430, clt:CM240_2724, bpro:PMF13cell1_05378, euc:EC1_19260, euc:EC1_00620, syf:Synpcc7942_2454, euc:EC1_15760, euc:EC1_18370, ddl:Desdi_0256, hdh:G5B40_05200, pal:PA0056, euc:EC1_15750, dug:HH213_02990, aba:Acid345_2395, lfs:HFV01_24045, len:LEP3755_10520, msd:MYSTI_03959, ter:Tery_3412, ccx:COCOR_04000, euc:EC1_12640, euc:EC1_00470, euc:EC1_08450, fro:AALO17_09100, mla:Mlab_0185, euc:EC1_12380, euc:EC1_08130, olo:ADJ70_08330, euc:EC1_03700, saf:SULAZ_1426, spc:Sputcn32_1408, scd:Spica_2518, cfm:BJL90_02685, amij:EQM06_10555, euc:EC1_21030, euc:EC1_08420, fro:AALO17_09050, pbq:C3V37_07720, ntr:B0W44_04475, fro:AALO17_07530, cpas:Clopa_3658, bip:Bint_0845, rob:CK5_30690, ruf:TH63_01540, euc:EC1_14460, euc:EC1_00660, euc:EC1_12790, euc:EC1_08410, awo:Awo_c08830, euc:EC1_06910, tid:Thein_0147

Subsystem: Purine metabolism